# Quorum sensing - Klebsiella michiganensis KCTC 1686
KEGG pathway kox02024
Organism: Klebsiella michiganensis KCTC 1686 (Prokaryotes > Bacteria > Enterobacteria > Klebsiella)
The steps and any description are KEGG's general ones. This genome's genes are matched to them by orthology.
Class: Cellular Processes > Cellular community - prokaryotes

Interactions and regulation (reference wiring, genes placed by orthology)
- Key: -> activation, -| inhibition, => induced expression, =| repressed expression, --- binding, -+- dissociation, ..> indirect effect, -/- lost interaction, ... state change.
- KOX_02940 [qseC] -> KOX_02935 [qseB]; KOX_14485 [kdpE]; KOX_27475 [glrR] (phosphorylation)
- KOX_27475 [glrR] =| KOX_12275 [fusK]; KOX_12280 [fusR] (indirect effect)
- KOX_02935 [qseB] =| KOX_12275 [fusK]; KOX_12280 [fusR]
- KOX_27485 [glrK] -> KOX_27475 [glrR] (phosphorylation)
- KOX_00500 [luxS] is linked to R-THMF (relation type not given)
- R-THMF is linked to KOX_03315 [lsrR] (relation type not given)
- KOX_03315 [lsrR] =| KOX_03310 [lsrA]; KOX_03295 [lsrB]; KOX_03305 [lsrC]; KOX_03300 [lsrD]; KOX_03290 [lsrF]; KOX_03285 [lsrG]; KOX_03320 [lsrK]; KOX_03315 [lsrR]
- KOX_12275 [fusK] -> KOX_12280 [fusR] (phosphorylation)
- KOX_04515 [crp]/KOX_07490 [crp] => KOX_08275 [zur]

Genes
- KOX_00500: S-ribosylhomocysteinase [K07173; EC 4.4.1.21]
- hfq (KOX_08845): RNA-binding protein Hfq [K03666]
- KOX_18345: anthranilate synthase component I [K01657; EC 4.1.3.27]
- KOX_22860: phospho-2-dehydro-3-deoxyheptonate aldolase [K01626; EC 2.5.1.54]
- KOX_00045: phospho-2-dehydro-3-deoxyheptonate aldolase [K01626; EC 2.5.1.54]
- KOX_14760: phospho-2-dehydro-3-deoxyheptonate aldolase [K01626; EC 2.5.1.54]
- KOX_02940: sensor protein QseC [K07645; EC 2.7.13.3]
- KOX_02935: DNA-binding transcriptional regulator QseB [K07666]
- KOX_27485: putative 2-component sensor protein [K07711; EC 2.7.13.3]
- KOX_27475: response regulator GlrR [K07715]
- KOX_14485: two component transcriptional regulator, winged helix family protein [K07667]
- KOX_12275: hypothetical protein [K20263; EC 2.7.13.3]
- KOX_12280: hypothetical protein [K20264]
- KOX_25320: LuxR family transcriptional regulator [K07782]
- KOX_24120: DNA-binding transcriptional activator SdiA [K07782]
- KOX_03295: autoinducer 2-binding protein lsrB [K10555]
- KOX_03305: autoinducer 2 ABC transporter permease LsrC [K10556]
- KOX_03300: putative transport system permease component [K10557]
- KOX_03310: autoinducer 2 ABC transporter ATP-binding protein LsrA [K10558]
- KOX_03320: autoinducer-2 (AI-2) kinase [K11216; EC 2.7.1.189]
- KOX_03315: transcriptional regulator LsrR [K11531]
- KOX_03290: autoinducer 2 aldolase [K08321; EC 2.3.1.245]
- KOX_03285: autoinducer-2 (AI-2) modifying protein LsrG [K11530; EC 5.3.1.32]
- KOX_19730: extracellular solute-binding protein family 1 [K02055]
- KOX_19745: spermidine/putrescine ABC transporter membrane protein [K02053]
- KOX_19740: putative transport system permease component [K02054]
- KOX_19735: ABC transporter [K02052]
- KOX_04855: leucine ABC transporter subunit substrate-binding protein LivK [K01999]
- KOX_04865: leucine ABC transporter subunit substrate-binding protein LivK [K01999]
- KOX_12220: ABC transport system periplasmic binding component [K01999]
- KOX_04850: branched-chain amino acid transporter permease subunit LivH [K01997]
- KOX_12215: inner-membrane translocator [K01997]
- livM (KOX_04845): leucine/isoleucine/valine transporter permease subunit [K01998]
- KOX_12210: ABC transport system permease component [K01998]
- livG (KOX_04840): leucine/isoleucine/valine transporter ATP-binding subunit [K01995]
- KOX_12205: ABC transport system ATP-binding component [K01995]
- livF (KOX_04835): leucine/isoleucine/valine transporter ATP-binding subunit [K01996]
- KOX_12200: ABC transporter [K01996]
- KOX_16835: Pectate lyase [K01728; EC 4.2.2.2]
- rcsA (KOX_24155): colanic acid capsular biosynthesis activation protein A [K07781]
- KOX_23560: long-chain-fatty-acid--CoA ligase [K01897; EC 6.2.1.3]
- KOX_02005: putative acyl-CoA synthase [K01897; EC 6.2.1.3]
- KOX_04515: DNA-binding transcriptional dual regulator Crp [K10914]
- KOX_07490: cyclic nucleotide-binding domain-containing protein [K10914]
- KOX_08275: zinc uptake transcriptional repressor [K09823]
- ribA (KOX_18420): GTP cyclohydrolase II [K01497; EC 3.5.4.25]
- ribD (KOX_12575): bifunctional diaminohydroxyphosphoribosylaminopyrimidine deaminase/5-amino-6-(5-phosphoribosylamino)uracil reductase [K11752; EC 3.5.4.26, 1.1.1.193]
- KOX_24435: hypothetical protein [K09936]
- KOX_19800: putative transport protein [K09936]
- KOX_20230: hypothetical protein [K09936]
- KOX_20235: hypothetical protein [K09936]
- KOX_06275: RND efflux system, outer membrane lipoprotein, NodT family [K18139]
- KOX_19505: RND efflux system, outer membrane lipoprotein, NodT family [K18139]
- KOX_23015: oligopeptide ABC transporter substrate-binding protein OppA [K15580]
- KOX_18590: putative transport periplasmic protein [K15580]
- KOX_16310: putative extracellular solute-binding protein [K15580]
- oppB (KOX_23010): oligopeptide transporter permease [K15581]
- KOX_23005: oligopeptide ABC transporter permease OppC [K15582]
- oppD (KOX_23000): oligopeptide transporter ATP-binding component [K15583]
- KOX_22995: oligopeptide ABC transporter ATP-binding protein OppF [K10823]
- KOX_13800: putative ABC transport system periplasmic dipeptide binding component [K02035]
- KOX_20080: nickel ABC transporter periplasmic substrate-binding protein [K02035]
- KOX_22270: extracellular solute-binding protein family 5 [K02035]
- KOX_25290: family 5 extracellular solute-binding protein [K02035]
- KOX_25430: putative ABC transport system periplasmic binding protein [K02035]
- KOX_13695: oligopeptide/dipeptide ABC transporter, periplasmic oligopeptide/dipeptide-binding protein [K02035]
- KOX_25425: binding-protein-dependent transporters inner membrane component [K02033]
- KOX_13700: putative binding-protein-dependent transport systems inner membrane component [K02033]
- KOX_13795: putative ABC transport system permease component [K02033]
- KOX_22275: oligopeptide ABC transport system permease component [K02033]
- KOX_20075: peptide ABC transporter membrane protein [K02033]
- KOX_25310: binding-protein-dependent transporter inner membrane component [K02033]
- KOX_25420: ABC transporter, permease protein [K02034]
- KOX_13705: binding-protein-dependent transporters inner membrane component [K02034]
- KOX_13790: binding-protein-dependent transporters inner membrane component [K02034]
- KOX_22280: binding-protein-dependent transport systems inner membrane component [K02034]
- KOX_20070: ABC-type transporter permease component [K02034]
- KOX_25305: binding-protein-dependent transporter inner membrane component [K02034]
- KOX_13715: putative ABC transport system ATP-binding protein [K02031]
- KOX_13785: putative ABC transport system oligopeptide translocator [K02031]
- KOX_20065: ABC transporter, ATP-binding protein [K02031]
- KOX_22285: oligopeptide/dipeptide ABC transporter, ATPase subunit [K02031]
- KOX_25300: oligopeptide/dipeptide ABC transporter ATPase subunit [K02031]
- KOX_25415: putative dipeptide ABC transport system ATP-binding component [K02031]
- KOX_13780: putative ATP-binding component of a transport system [K02032]
- KOX_13710: oligopeptide/dipeptide ABC transporter ATPase [K02032]
- KOX_25410: ABC transporter, ATP-binding protein [K02032]
- KOX_22290: oligopeptide/dipeptide ABC transporter, ATPase subunit [K02032]
- KOX_25295: oligopeptide/dipeptide ABC transporter ATPase subunit [K02032]
- KOX_06595: membrane protein insertase [K03217]
- secE (KOX_07880): preprotein translocase subunit SecE [K03073]
- secG (KOX_03680): preprotein translocase subunit SecG [K03075]
- secY (KOX_04275): preprotein translocase subunit SecY [K03076]
- yajC (KOX_12530): preprotein translocase subunit YajC [K03210]
- KOX_10965: preprotein translocase subunit SecA [K03070; EC 7.4.2.8]
- KOX_04900: signal recognition particle-docking protein FtsY [K03110]
- KOX_05815: preprotein translocase subunit SecB [K03071]
- KOX_00090: signal recognition particle protein [K03106; EC 3.6.5.4]
